seed.pwy627 in an organism or community that the file does not name
Subsystem of Bacteria_sp_5 (MetabioinfomicsLab/Sanguineti_2025_code), a genome-scale metabolic model of an organism or community that the file does not name. It holds 14 reactions and 2 genes.

1. glutathione gamma-glutamylaminopeptidase (rxn00350_c0), EC 3.4.19.13
   H2O + GSH => L-Glutamate + Cys-Gly  (cytosol)
   Genes: mca_mca_bin_89263_contig_100947_256_1719

2. leukotriene-C4 hydrolase (rxn02727_c0), EC 2.3.2.2
   H2O + Leukotriene C4 <=> L-Glutamate + LTD4  (cytosol)

3. (5-Glutamyl)-peptide:amino-acid 5-glutamyltransferase (rxn02791_c0), EC 2.3.2.2
   L-Glutamate + L-3-Cyanoalanine <=> H2O + gamma-Glutamyl-beta-cyanoalanine  (cytosol)
   Genes: mca_mca_bin_89263_contig_100947_256_1719

4. gamma-glutamyltranspeptidase family protein (rxn02792_c0), EC 2.3.2.2
   H+ + L-Glutamate + L-3-Cyanoalanine => H2O + CO2 + gamma-Glutamyl-3-aminopropiononitrile  (cytosol)
   Genes: mca_mca_bin_89263_contig_100947_256_1719

5. gamma-Glutamyl-beta-aminopropiononitrile amidohydrolase (rxn14123_c0), EC 2.3.2.2
   L-Glutamate + 3-Aminopropiononitrile <=> H2O + gamma-Glutamyl-3-aminopropiononitrile  (cytosol)
   Genes: mca_mca_bin_89263_contig_100947_256_1719

6. (5-Glutamyl)-peptide:amino-acid 5-glutamyltransferase (rxn11577_c0), EC 2.3.2.2
   Leukotriene C4 + Amino acid <=> LTD4 + 5-L-Glutamyl amino acid  (cytosol)
   Genes: mca_mca_bin_89263_contig_100947_256_1719

7. (5-L-glutamyl)-peptide:amino-acid 5-glutamyltransferase (rxn06608_c0), EC 2.3.2.2
   H+ + (5-L-Glutamyl)-peptide + Amino acid <=> Peptide + 5-L-Glutamyl amino acid  (cytosol)
   Genes: mca_mca_bin_89263_contig_100947_256_1719

8. (5-L-glutamyl)-peptide:taurine 5-glutamyltransferase (rxn06025_c0), EC 2.3.2.2
   H+ + Taurine + (5-L-Glutamyl)-peptide <=> 5-Glutamyl-taurine + Peptide  (cytosol)
   Genes: mca_mca_bin_89263_contig_100947_256_1719

9. (5-L-glutamyl)-peptide:Se-Methylselenocysteine 5-glutamyltransferase (rxn06817_c0), EC 2.3.2.2
   H+ + (5-L-Glutamyl)-peptide + Se-Methylselenocysteine <=> Peptide + 5-L-Glutamyl-Se-methylselenocysteine  (cytosol)
   Genes: mca_mca_bin_89263_contig_100947_256_1719

10. L-cysteinylglycine dipeptidase (rxn00650_c0), EC 3.4.11.1, 3.4.1.1
   H2O + Cys-Gly => L-Cysteine + Glycine  (cytosol)
   Genes: mca_mca_bin_89263_contig_155553_2838_1945

11. rxn12003 (rxn12003_c0), EC 3.4.11.1, 3.4.1.1
   H2O + R-S-Cysteinylglycine <=> H+ + Glycine + R-S-Alanine  (cytosol)
   Genes: mca_mca_bin_89263_contig_155553_2838_1945

12. glutathione:L-amino-acid 5-glutamyltransferase (rxn05952_c0), EC 2.3.2.2
   GSH + L-Amino acid <=> Cys-Gly + (5-L-Glutamyl)-L-amino acid  (cytosol)
   Genes: mca_mca_bin_89263_contig_100947_256_1719

13. gamma-glutamyltranspeptidase family protein (rxn06528_c0), EC 2.3.2.2
   H2O + R-S-Glutathione => L-Glutamate + R-S-Alanylglycine  (cytosol)
   Genes: mca_mca_bin_89263_contig_100947_256_1719

14. (5-Glutamyl)-peptide:amino-acid 5-glutamyltransferase (rxn11997_c0), EC 2.3.2.2
   H2O + H+ + R-S-Glutathione => L-Glutamate + R-S-Cysteinylglycine  (cytosol)
   Genes: mca_mca_bin_89263_contig_100947_256_1719